Biosynthesis of unsaturated fatty acids in Pseudomonas aeruginosa
Subsystem of Pseudomonas_aeruginosa_F34365_SEED_model (liaochen1988/Source_code_for_Pseudomonas_Metabolomics_Paper), a genome-scale metabolic model of Pseudomonas aeruginosa. It holds 10 reactions and 1 gene.
The model file names no subsystems; reactions are grouped by the subsystem or pathway that their identifiers have in BiGG, VMH, KEGG or MetaCyc, so a group may be only a fragment of its pathway.

1. rxn11726 (rxn11726_c0), EC 3.1.2.-
   H2O + (7Z,10Z,13Z,16Z)-Docosatetraenoyl-CoA ⇌ CoA + 2 H+ + Adrenic acid  (cytosol_0)
   Genes: fig|287.6616.peg.1411

2. rxn11723 (rxn11723_c0), EC 3.1.2.-
   H2O + Nervonoyl-CoA ⇌ CoA + 2 H+ + Nervonic acid  (cytosol_0)
   Genes: fig|287.6616.peg.1411

3. rxn11724 (rxn11724_c0), EC 3.1.2.-
   H2O + (7Z,10Z,13Z,16Z,19Z)-Docosapentaenoyl-CoA ⇌ CoA + 2 H+ + Docosapentaenoic acid  (cytosol_0)
   Genes: fig|287.6616.peg.1411

4. rxn11721 (rxn11721_c0), EC 3.1.2.-
   H2O + Icosenoyl-CoA ⇌ CoA + 2 H+ + Icosenoic acid  (cytosol_0)
   Genes: fig|287.6616.peg.1411

5. rxn11719 (rxn11719_c0), EC 3.1.2.-
   H2O + Behenoyl-CoA ⇌ CoA + H+ + Docosanoate  (cytosol_0)
   Genes: fig|287.6616.peg.1411

6. rxn11722 (rxn11722_c0), EC 3.1.2.-
   H2O + Docosenoyl-CoA ⇌ CoA + 2 H+ + Erucic acid  (cytosol_0)
   Genes: fig|287.6616.peg.1411

7. rxn11801 (rxn11801_c0), EC 3.1.2.-
   H2O + (13Z,16Z)-Docosadi-13,16-enoyl-CoA ⇌ CoA + 2 H+ + 13,16-Docosadienoic acid  (cytosol_0)
   Genes: fig|287.6616.peg.1411

8. rxn11727 (rxn11727_c0), EC 3.1.2.-
   H2O + (11Z,14Z,17Z)-Icosatrienoyl-CoA ⇌ CoA + 2 H+ + ETA  (cytosol_0)
   Genes: fig|287.6616.peg.1411

9. rxn11720 (rxn11720_c0), EC 3.1.2.-
   H2O + Lignoceroyl-CoA ⇌ CoA + 2 H+ + tetracosanoate  (cytosol_0)
   Genes: fig|287.6616.peg.1411

10. rxn11725 (rxn11725_c0), EC 3.1.2.-
   H2O + (11Z,14Z)-Icosadienoyl-CoA ⇌ CoA + 2 H+ + Icosadienoic acid  (cytosol_0)
   Genes: fig|287.6616.peg.1411